One subsystem of AGORA2 Enterococcus faecium E1039, a genome-scale metabolic model of Enterococcus faecium E1039, version 2.01: 37 reactions and 35 genes.

1. alcophosphamide:NAD+ oxidoreductase
   Aldophosphamide + H+ + NADH ⇌ Alcophosphamide + NAD+  (cytosol)
   Genes: WP_002318804.1 or EFME1039_RS14050 or WP_002319466.1 or WP_002319497.1

2. 2-carboxybenzaldehyde dehydrogenase
   H2O + NAD+ + o-Formylbenzoic acid ⇌ 2 H+ + NADH + Phthalate  (cytosol)
   Genes: E6A31_RS02070 or EFME1039_RS12425

3. 2-chloro-2,5-dihydro-5-oxofuran-2-acetate lyase
   H+ + 2,3,5-Trichloro-cis,cis-muconate ⇌ Hydrochloric Acid + 2,5-Dichloro-carboxymethylenebut-2-en-4-olide  (cytosol)
   Genes: WP_025477734.1 or WP_002318450.1 or WP_002318768.1

4. 3-Chloro-cis,cis-muconate cycloisomerisation
   3-Chloro-cis,cis-muconate + H+ ⇌ Hydrochloric Acid + 4-Carboxymethylenebut-2-en-4-olide  (cytosol)
   Genes: WP_025477734.1 or WP_002318450.1 or WP_002318768.1

5. 2,5-Dichloro-cis,cis-muconate synthase
   Hydrochloric Acid + trans-2-Chlorodienelactone ⇌ 2,5-Dichloro-cis,cis-muconate + H+  (cytosol)
   Genes: WP_025477734.1 or WP_002318450.1 or WP_002318768.1

6. Dichloromethane chloride-lyase (chloride-hydrolysing)
   Dichloromethane + H2O ⇌ 2 Hydrochloric Acid + formaldehyde  (cytosol)
   Genes: EFME1039_RS05720 or E6A31_RS11670

7. formaldehyde:NAD+ oxidoreductase (mycothiol-formylating)
   formaldehyde + Mycothiol + NAD+ ⇌ H+ + NADH + S-Formylmycothiol  (cytosol)
   Genes: EFME1039_RS12425 or E6A31_RS02070

8. cis-3-Chloro-2-propene-1-ol:NAD+ oxidoreductase
   cis-3-Chloro-2-propene-1-ol + NAD+ ⇌ cis-3-Chloroallyl aldehyde + H+ + NADH  (cytosol)
   Genes: WP_002319497.1 or WP_002318804.1 or WP_002319466.1 or EFME1039_RS14050

9. Cyromazine hydrolase
   Cyclopropylmelamine + H2O + H+ ⇌ N-Cyclopropylammeline + Ammonium  (cytosol)
   Genes: EFME1039_RS04950

10. N-Cyclopropylammeline Hydrolase
   N-Cyclopropylammeline + H2O + H+ ⇌ N-Cyclopropylammelide + Ammonium  (cytosol)
   Genes: EFME1039_RS04950

11. N-Cyclopropylammelide Hydrolase
   N-Cyclopropylammelide + H2O + H+ ⇌ Cyanuric acid + Cyclopropylamine  (cytosol)
   Genes: EFME1039_RS04950

12. Cephalosporin-C acetylhdrolase
   Cephalosporin C + H2O ⇌ Acetate + Deacetylcephalosporin C + H+  (cytosol)
   Genes: WP_002319398.1

13. 2,3-Dihydroxybenzoate carboxy-lyase
   2,3-Dihydroxybenzoate ⇌ Catechol + CO2  (cytosol)
   Genes: budA

14. 5,6-dihydro-5-fluorouracil amidohydrolase
   5,6-Dihydro-5-fluorouracil + H2O ⇌ alpha-Fluoro-beta-ureidopropionic acid + H+  (cytosol)
   Genes: EFME1039_RS06575

15. 5-deoxy-5-fluorocytidine aminohydrolase
   5-Deoxy-5-fluorocytidine + H2O + H+ ⇌ 5-Deoxy-5-fluorouridine + Ammonium  (cytosol)
   Genes: EFME1039_RS06215

16. N-Formimino-L-aspartate hydroxylase
   N-Formimino-L-aspartate ⇌ H2O + Imidazolone acetate  (cytosol)
   Genes: EFME1039_RS04330

17. 5-fluoromuconolactone lyase (decyclizing)
   2-Fluoro-cis,cis-muconate + H+ ⇌ 5-Fluoromuconolactone  (cytosol)
   Genes: WP_002318768.1 or WP_025477734.1 or WP_002318450.1

18. 5-fluorouridine monophosphate:diphosphate phospho-alpha-D-ribosyl-transferase
   5-Fluorouracil + H+ + 5-Phospho-alpha-D-ribose 1-diphosphate ⇌ 5-Fluorouridine monophosphate + Diphosphate  (cytosol)
   Genes: WP_002318416.1 or EFME1039_RS04780

19. 2-hydroxybiphenyl-2-sulfinate sulfohydrolase
   H2O + 2-(2-Hydroxyphenyl)benzenesulfinate ⇌ 2-Hydroxybiphenyl + H+ + Sulfite  (cytosol)
   Genes: WP_002302020.1

20. 2-Hydroxy-cyclohexan-1-one amidohydrolase
   epsilon-Caprolactam + H2O ⇌ 6-Aminohexanoate  (cytosol)
   Genes: EFME1039_RS04330

21. Trichloroethanol:NAD+ Oxidoreductase, EC 1.1.1.1
   Chloral Hydrate + H+ + NADH → Trichloroethanol + H2O + NAD+  (cytosol)
   Genes: WP_002319497.1 or WP_002319466.1 or EFME1039_RS14050 or WP_002318804.1

22. 4-Hydroxymethylsalicylaldehyde: NAD+ Oxidoreductase
   2-Hydroxy-4-hydroxymethyl-benzaldehyde + H2O + NAD+ ⇌ 4-Hydroxymethylsalicylate + 2 H+ + NADH  (cytosol)
   Genes: EFME1039_RS12425 or E6A31_RS02070

23. 1-Hydroxy-2-naphthaldehyde: NAD+ Oxidoreductase
   1-Hydroxy-2-naphthaldehyde + H2O + NAD+ ⇌ 1-Hydroxy-2-naphthoate + 2 H+ + NADH  (cytosol)
   Genes: E6A31_RS02070 or EFME1039_RS12425

24. 4-hydroxy-5-phenyltetrahydro-1,3-oxazin-2-one:NAD+ oxidoreductase
   4-Hydroxy-5-phenyltetrahydro-1,3-oxazin-2-one + NAD+ ⇌ 5-Phenyl-1,3-oxazinane-2,4-dione + H+ + NADH  (cytosol)
   Genes: EFME1039_RS14050 or WP_002319466.1 or WP_002318804.1 or WP_002319497.1

25. ATP:5-methyldeoxycytidine-5-phosphate phosphotransferase
   ATP + Deoxy-5-methylcytidylate ⇌ 5-Methyldeoxycytidine diphosphate + ADP  (cytosol)
   Genes: pyrH

26. 3-Methylsalicylaldehyde: NAD+ Oxidoreductase
   H2O + 2-Hydroxy-3-methylbenzaldehyde + NAD+ ⇌ 3-Methylsalicylate + 2 H+ + NADH  (cytosol)
   Genes: EFME1039_RS12425 or E6A31_RS02070

27. 1-Naphthaldehyde: NAD+ Oxidoreductase
   1-Naphthaldehyde + H2O + NAD+ ⇌ alpha-Naphthoic acid + 2 H+ + NADH  (cytosol)
   Genes: EFME1039_RS12425 or E6A31_RS02070

28. 2-Naphthaldehyde: NAD+ Oxidoreductase
   2-Naphthaldehyde + H2O + NAD+ ⇌ beta-Naphthoic acid + 2 H+ + NADH  (cytosol)
   Genes: EFME1039_RS12425 or E6A31_RS02070

29. Penicillin hydrolase
   H2O + Penicillin ⇌ H+ + Penicilloic acid  (cytosol)
   Genes: EFME1039_RS06575

30. Penicillin G Hydrolase
   H2O + Penicillin G → Benzylpenicilloic acid + H+  (cytosol)
   Genes: EFME1039_RS06575

31. Paraoxon Hydrolase
   H2O + Paraoxon ⇌ 4-nitrophenolate + Diethylphosphoric acid + H+  (cytosol)
   Genes: WP_002319361.1 or EFME1039_RS12785

32. Parathion Hydrolase
   H2O + Parathion ⇌ 4-nitrophenolate + Diethylthiophosphoric acid + H+  (cytosol)
   Genes: WP_002319361.1 or EFME1039_RS12785

33. 2-phenyl-1,3-propanediol monocarbamate:NAD+ oxidoreductase
   2-Phenyl-1,3-propanediol monocarbamate + NAD+ ⇌ 3-Carbamoyl-2-phenylpropionaldehyde + H+ + NADH  (cytosol)
   Genes: WP_002319497.1 or WP_002319466.1 or EFME1039_RS14050 or WP_002318804.1

34. ATP:streptomycin 6-phosphotransferase
   ATP + Streptomycin ⇌ ADP + Streptomycin 6-phosphate  (cytosol)
   Genes: WP_002322895.1 or EFME1039_RS07365 or EFME1039_RS14105 or E6A31_RS01965 or EFME1039_RS14785

35. trans-3-Chloro-2-propene-1-ol:NAD+ oxidoreductase
   NAD+ + trans-3-Chloro-2-propene-1-ol ⇌ H+ + NADH + trans-3-Chloroallyl aldehyde  (cytosol)
   Genes: WP_002319497.1 or WP_002318804.1 or WP_002319466.1 or EFME1039_RS14050

36. 6-thioinosine 5-monophosphate:NAD+ oxidoreductase
   6-Thioinosine 5-monophosphate + H2O + NAD+ ⇌ 6-Thioxanthine 5-monophosphate + H+ + NADH  (cytosol)
   Genes: WP_002318785.1

37. ATP:viomycin O-phosphotransferase
   ATP + Viomycin ⇌ ADP + H+ + O-Phosphoviomycin  (cytosol)
   Genes: E6A31_RS04595 or EFME1039_RS11555 or WP_002318552.1 or WP_002319141.1 or WP_002292050.1 or WP_025477778.1

Genes: WP_002318804.1, EFME1039_RS14050, WP_002319466.1, WP_002319497.1, E6A31_RS02070, EFME1039_RS12425, WP_025477734.1, WP_002318450.1, WP_002318768.1, EFME1039_RS04950, WP_002319398.1, EFME1039_RS05720, E6A31_RS11670, budA, EFME1039_RS06575, EFME1039_RS06215, EFME1039_RS04330, WP_002318416.1, EFME1039_RS04780, WP_002302020.1, pyrH, WP_002319361.1, EFME1039_RS12785, WP_002322895.1, EFME1039_RS07365, EFME1039_RS14105, E6A31_RS01965, EFME1039_RS14785, WP_002318785.1, E6A31_RS04595, EFME1039_RS11555, WP_002318552.1, WP_002319141.1, WP_002292050.1, WP_025477778.1

Subsystem: Xenobiotics metabolism